Pyrimidine catabolism in Salmonella enterica subsp enterica serovar Typhi str CT18
Subsystem of AGORA2 Salmonella enterica subsp enterica serovar Typhi str CT18, a genome-scale metabolic model of Salmonella enterica subsp enterica serovar Typhi str CT18, version 2.01. It holds 16 reactions and 22 genes.

- cytosine + H2O + H+ => Ammonium + uracil in the cytosol. Cytosine Deaminase (EC 3.5.4.1), encoded by STY3514 or NP_457713.1.
- phosphate + Uridine <=> alpha-D-Ribose 1-phosphate + uracil in the cytosol. Pyrimidine-Nucleoside Phosphorylase (Uracil) (EC 2.4.2.2, 2.4.2.3), encoded by STY3591 or NP_457836.1 or NP_457783.1.
- dCMP + H2O + H+ => dUMP + Ammonium in the cytosol. dCMP deaminase irreversible, encoded by NP_456752.1.
- dUMP + H2O => Deoxyuridine + phosphate in the cytosol. 5-Nucleotidase (dUMP) (EC 3.1.3.5, 3.1.3.89), encoded by (STY3765 or STY0040 or NP_454644.1) or STY3052.
- dCTP + 2 H2O => dUMP + Ammonium + Diphosphate in the cytosol. dCTP aminohydrolase (dUMP-forming), encoded by STY2413 or NP_456742.1.
- 5,6-dihydrouracil + H2O => N-carbamoyl-beta-alaninate + H+ in the cytosol. Dihydropyrimidinase (5, 6-Dihydrouracil) (EC 3.5.2.2), encoded by NP_569411.1 or STY2716 or NP_458189.1 or HCM1.216.
- 5,6-dihydrothymine + H2O => 3-Ureidoisobutyrate + H+ in the cytosol. Dihydropyrimidinase (Dihydrothymine) (EC 3.5.2.2), encoded by NP_458189.1 or HCM1.216 or NP_569411.1 or STY2716.
- dUTP + H2O => dUMP + H+ + Diphosphate in the cytosol. DUTP Diphosphatase (EC 3.6.1.-, 3.6.1.23, 3.6.1.9), encoded by (STY4063 or NP_458195.1) or STY3384.
- 5-Methylcytosine + H2O + H+ => Ammonium + Thymine in the cytosol. 5-Methylcytosine aminohydrolase (EC 3.5.4.1), encoded by STY3514 or NP_457713.1.
- phosphate + Thymidine <=> 2-Deoxy-D-ribose 1-phosphate + Thymine in the cytosol. Thymidine Phosphorylase (EC 2.4.2.2, 2.4.2.4), encoded by NP_458980.1 or STY4919.
- H2O + UMP => phosphate + Uridine in the cytosol. 5-Nucleotidase (UMP) (EC 3.1.3.5), encoded by STY3765 or STY0040 or NP_454644.1.
- dCMP + H2O => Deoxycytidine + phosphate in the cytosol. 5-Nucleotidase (dCMP) (EC 3.1.3.5, 3.1.3.89), encoded by NP_454644.1 or STY3765 or STY0040.
- Deoxycytidine + H2O + H+ => Deoxyuridine + Ammonium in the cytosol. Deoxycytidine Deaminase (EC 3.5.4.5), encoded by (STY2413 or NP_456742.1) or STY0588.
- CMP + H2O => Cytidine + phosphate in the cytosol. 5-Nucleotidase (CMP) (EC 3.1.3.5, 3.1.3.91), encoded by NP_454644.1 or STY0040 or STY3765.
- Cytidine + H2O + H+ => Ammonium + Uridine in the cytosol. Cytidine Deaminase (EC 3.5.4.5), encoded by (NP_456742.1 or STY2413) or STY0588.
- dTMP + H2O => phosphate + Thymidine in the cytosol. 5-Nucleotidase (dTMP) (EC 3.1.3.35, 3.1.3.5, 3.1.3.89), encoded by NP_454644.1 or STY0040 or STY3765.